Squalene and cholesterol synthesis in Streptococcus agalactiae CCUG 37742
Subsystem of AGORA2 Streptococcus agalactiae CCUG 37742, a genome-scale metabolic model of Streptococcus agalactiae CCUG 37742, version 2.01. It holds 7 reactions and 14 genes.

- Farnesyl diphosphate <-> alpha-Farnesene + Diphosphate in the cytosol. (2E,6E)-farnesyl-diphosphate diphosphate-lyase(alpha-farnesene-forming), encoded by WP_001269904.1 or SAG0065_RS118305.
- 2 H+ + Hydroxymethylglutaryl-CoA + 2 NADH -> CoA + (R)-mevalonate + 2 NAD+ in the cytosol. Hydroxymethylglutaryl CoA reductase (ir) (EC 1.1.1.88), encoded by SAG0065_RS114040. MetaNetX MNXR14942.
- ATP + (R)-mevalonate -> (R)-5-phosphonatomevalonate(3-) + ADP + H+ in the cytosol. Mevalonate Kinase (ATP) Cytosol, encoded by (SAG0065_RS114085 or WP_000659719.1) or (WP_000164273.1 or SAG0065_RS116930). MetaNetX MNXR3507.
- (R)-5-phosphonatomevalonate(3-) + ATP -> (R)-5-Diphosphomevalonate + ADP in the cytosol. Phosphomevalonate Kinase, Cytosol, encoded by WP_000241525.1 or SAG0065_RS114075. MetaNetX MNXR69766.
- (R)-5-Diphosphomevalonate + ATP -> ADP + CO2 + Isopentenyl diphosphate + phosphate in the cytosol. Diphosphomevalonate Decarboxylase, Cytosol, encoded by SAG0065_RS114080 or WP_000348821.1. MetaNetX MNXR68753.
- Isopentenyl diphosphate <-> Dimethylallyl diphosphate in the cytosol. Isopentenyl-Diphosphate D-Isomerase (EC 5.3.3.2), encoded by SAG0065_RS114070. Rhea 23287; KEGG R01123; MetaNetX MNXR100796.
- CoA + H+ + Hydroxymethylglutaryl-CoA <-> Acetoacetyl-CoA + Acetyl-CoA + H2O in the cytosol. Hydroxymethylglutaryl CoA synthase (EC 2.3.3.10), encoded by WP_001244946.1 or SAG0065_RS114035. MetaNetX MNXR100660.

Genes: SAG0065_RS114080, WP_000348821.1, WP_001269904.1, SAG0065_RS118305, SAG0065_RS114040, WP_001244946.1, SAG0065_RS114035, SAG0065_RS114070, SAG0065_RS114085, WP_000659719.1, WP_000164273.1, SAG0065_RS116930, WP_000241525.1, SAG0065_RS114075